One subsystem of BiGGr 562_50948, a genome-scale metabolic model of Escherichia coli (genome 562.50948): 132 reactions and 113 genes.
The model file names no subsystems; reactions are grouped by the subsystem or pathway that their identifiers have in BiGG, VMH, KEGG or MetaCyc, so a group may be only a fragment of its pathway.

1. N-acetylmuramate transport via diffusion (extracellular to periplasm)
   N-Acetylmuramate [extracellular space] -> N-Acetylmuramate [periplasm]
   Genes: LGEPGJDI_03598 or LGEPGJDI_02945 or LGEPGJDI_02483 or LGEPGJDI_01565

2. N-acetylmuramate transport via PEP:Pyr PTS (periplasm)
   N-Acetylmuramate [periplasm] + phosphonatoenolpyruvate [cytosol] -> N-acetyl-beta-muramate 6-phosphate [cytosol] + pyruvate [cytosol]
   Genes: LGEPGJDI_01369 and LGEPGJDI_01370 and LGEPGJDI_01371 and LGEPGJDI_01357

3. Nitrate reductase (Ubiquinol-8)
   nitrate [periplasm] + ubiquinol-8 [cytosol] -> H2O [periplasm] + nitrite [periplasm] + ubiquinone-8 [cytosol]
   Genes: DOGFJJGP_02388 and DOGFJJGP_02389 and DOGFJJGP_02392 and DOGFJJGP_02390 and DOGFJJGP_02610 and DOGFJJGP_02612 and DOGFJJGP_02613

4. Nitrite Reductase (Menaquinole-8, periplasm)
   2 hydron [periplasm] + 3 menaquinol-8 [cytosol] + nitrite [periplasm] -> 2 H2O [periplasm] + 3 menaquinone-8 [cytosol] + ammonium [periplasm]
   Genes: LGEPGJDI_04202 and LGEPGJDI_04201 and LGEPGJDI_04200 and LGEPGJDI_04199

5. DsbA protein reoxidation reaction (anaerobic)
   Periplasmic protein disulfide isomerase I (reduced) [periplasm] + menaquinone-8 [cytosol] -> Periplasmic protein disulfide isomerase I (oxidized) [periplasm] + menaquinol-8 [cytosol]
   Genes: LGEPGJDI_02659 and LGEPGJDI_04451

6. Nitrate reductase (Menaquinol-8) (periplasm)
   2 hydron [cytosol] + menaquinol-8 [cytosol] + nitrate [cytosol] -> H2O [cytosol] + 2 hydron [periplasm] + menaquinone-8 [cytosol] + nitrite [cytosol]
   Genes: (LGEPGJDI_02391 and LGEPGJDI_02389 and LGEPGJDI_02392 and LGEPGJDI_02393) or (LGEPGJDI_02614 and LGEPGJDI_02611 and LGEPGJDI_02612 and LGEPGJDI_02613)

7. thymidine transport in via proton symport (periplasm)
   hydron [periplasm] + thymidine [periplasm] <-> hydron [cytosol] + thymidine [cytosol]
   Genes: LGEPGJDI_01381

8. adenosine transport in via proton symport (periplasm)
   adenosine [periplasm] + hydron [periplasm] <-> adenosine [cytosol] + hydron [cytosol]
   Genes: LGEPGJDI_01381

9. cytidine transport in via proton symport (periplasm)
   cytidine [periplasm] + hydron [periplasm] <-> cytidine [cytosol] + hydron [cytosol]
   Genes: LGEPGJDI_01381

10. Nitrate reductase (Ubiquinol-8) (periplasm)
   2 hydron [cytosol] + nitrate [cytosol] + ubiquinol-8 [cytosol] -> H2O [cytosol] + 2 hydron [periplasm] + nitrite [cytosol] + ubiquinone-8 [cytosol]
   Genes: (LGEPGJDI_02391 and LGEPGJDI_02389 and LGEPGJDI_02392 and LGEPGJDI_02393) or (LGEPGJDI_02614 and LGEPGJDI_02611 and LGEPGJDI_02612 and LGEPGJDI_02613)

11. Coprogen transport via ton system (extracellular)
   Coprogen [extracellular space] + hydron [periplasm] -> Coprogen [periplasm] + hydron [cytosol]
   Genes: LGEPGJDI_02776 and LGEPGJDI_02584 and LGEPGJDI_00711 and LGEPGJDI_00710

12. Coprogen transport via ABC system (periplasm)
   ATP(4-) [cytosol] + Coprogen [periplasm] + H2O [cytosol] -> ADP(3-) [cytosol] + Coprogen [cytosol] + hydron [cytosol] + phosphate [cytosol]
   Genes: LGEPGJDI_03714 and LGEPGJDI_03712 and LGEPGJDI_03713

13. Ferric-dicitrate transport via ton system (extracellular)
   Fe(III)dicitrate [extracellular space] + hydron [periplasm] -> Fe(III)dicitrate [periplasm] + hydron [cytosol]
   Genes: LGEPGJDI_02584 and LGEPGJDI_00711 and LGEPGJDI_00710 and LGEPGJDI_03956

14. Iron transport from ferric-dicitrate via ABC system (periplasm)
   ATP(4-) [cytosol] + Fe(III)dicitrate [periplasm] + H2O [cytosol] -> ADP(3-) [cytosol] + 2 citrate(3-) [cytosol] + iron(3+) [cytosol] + hydron [cytosol] + phosphate [cytosol]
   Genes: LGEPGJDI_03960 and LGEPGJDI_03959 and LGEPGJDI_03958 and LGEPGJDI_03957

15. Fe-enterobactin transport via ton system (extracellular)
   Fe-enterobactin [extracellular space] + hydron [periplasm] -> Fe-enterobactin [periplasm] + hydron [cytosol]
   Genes: LGEPGJDI_03292 and LGEPGJDI_02584 and LGEPGJDI_00711 and LGEPGJDI_00710

16. Fe-enterobactin transport via ABC system (periplasm)
   ATP(4-) [cytosol] + Fe-enterobactin [periplasm] + H2O [cytosol] -> ADP(3-) [cytosol] + Fe-enterobactin [cytosol] + hydron [cytosol] + phosphate [cytosol]
   Genes: LGEPGJDI_03286 and LGEPGJDI_03283 and LGEPGJDI_03285 and LGEPGJDI_03287

17. Ferroxamine (minus Fe3) secretion (to extracellular)
   Ferroxamine minus Fe(3) [periplasm] + hydron [periplasm] -> Ferroxamine minus Fe(3) [extracellular space] + hydron [cytosol]

18. Fe(III)hydroxamate unloaded secretion (extracellular)
   Fe(III)hydoxamate, unloaded [periplasm] + hydron [periplasm] -> Fe(III)hydoxamate, unloaded [extracellular space] + hydron [cytosol]

19. Ferroxamine (minus Fe3) secretion (to periplasm)
   Ferroxamine minus Fe(3) [cytosol] + hydron [periplasm] -> Ferroxamine minus Fe(3) [periplasm] + hydron [cytosol]

20. Ferrichrome (minus Fe) secretion (to periplasm)
   Ferrichrome minus Fe(III) [cytosol] + hydron [periplasm] -> Ferrichrome minus Fe(III) [periplasm] + hydron [cytosol]

21. Ferrichrome (minus Fe) secretion (to extracellular)
   Ferrichrome minus Fe(III) [periplasm] + hydron [periplasm] -> Ferrichrome minus Fe(III) [extracellular space] + hydron [cytosol]

22. Nitrite Reductase (Ubiquinole-8, periplasm)
   2 hydron [periplasm] + nitrite [periplasm] + 3 ubiquinol-8 [cytosol] -> 2 H2O [periplasm] + ammonium [periplasm] + 3 ubiquinone-8 [cytosol]
   Genes: DOGFJJGP_04201

23. GlcNAc-anhMurNAc tripeptide transport in via proton symport (periplasm)
   N-Acetyl-D-glucosamine(anhydrous)N-Acetylmuramyl-tripeptide [periplasm] + hydron [periplasm] -> N-Acetyl-D-glucosamine(anhydrous)N-Acetylmuramyl-tripeptide [cytosol] + hydron [cytosol]
   Genes: LGEPGJDI_03431

24. GlcNAc-anhMurNAc tetrapeptide transport in via proton symport (periplasm)
   N-Acetyl-D-glucosamine(anhydrous)N-Acetylmuramyl-tetrapeptide [periplasm] + hydron [periplasm] -> N-Acetyl-D-glucosamine(anhydrous)N-Acetylmuramyl-tetrapeptide [cytosol] + hydron [cytosol]
   Genes: LGEPGJDI_03431

25. GlcNAc-anhMurNAc transport in via proton symport (periplasm)
   N-Acetyl-D-glucosamine(anhydrous)N-Acetylmuramic acid [periplasm] + hydron [periplasm] -> N-Acetyl-D-glucosamine(anhydrous)N-Acetylmuramic acid [cytosol] + hydron [cytosol]
   Genes: LGEPGJDI_03431

26. Coprogen unloaded secretion
   Coprogen unloaded (no Fe(III)) [cytosol] + hydron [periplasm] -> Coprogen unloaded (no Fe(III)) [periplasm] + hydron [cytosol]

27. Coprogen unloaded secretion (extracellular)
   Coprogen unloaded (no Fe(III)) [periplasm] + hydron [periplasm] -> Coprogen unloaded (no Fe(III)) [extracellular space] + hydron [cytosol]

28. Ferrichrome transport via ton system (extracellular)
   Ferrichrome [extracellular space] + hydron [periplasm] -> Ferrichrome [periplasm] + hydron [cytosol]
   Genes: LGEPGJDI_02584 and LGEPGJDI_00711 and LGEPGJDI_00710 and LGEPGJDI_03715

29. Ferrichrome transport via ABC system (periplasm)
   ATP(4-) [cytosol] + Ferrichrome [periplasm] + H2O [cytosol] -> ADP(3-) [cytosol] + Ferrichrome [cytosol] + hydron [cytosol] + phosphate [cytosol]
   Genes: LGEPGJDI_03712 and LGEPGJDI_03713 and LGEPGJDI_03714

30. Aerobactin transport via ton system (extracellular)
   Aerobactin [extracellular space] + hydron [periplasm] -> Aerobactin [periplasm] + hydron [cytosol]

31. Aerobactin transport via ABC system (periplasm)
   Aerobactin [periplasm] + ATP(4-) [cytosol] + H2O [cytosol] -> ADP(3-) [cytosol] + Aerobactin [cytosol] + hydron [cytosol] + phosphate [cytosol]
   Genes: LGEPGJDI_03714 and LGEPGJDI_03712 and LGEPGJDI_03713

32. Fe(III)hydroxamine transport via ton system (extracellular)
   Fe(III)hydroxamate [extracellular space] + hydron [periplasm] -> Fe(III)hydroxamate [periplasm] + hydron [cytosol]
   Genes: LGEPGJDI_02584 and LGEPGJDI_00711 and LGEPGJDI_00710 and LGEPGJDI_03715

33. Ferric-dicitrate transport via ABC system (periplasm)
   ATP(4-) [cytosol] + Fe(III)hydroxamate [periplasm] + H2O [cytosol] -> ADP(3-) [cytosol] + Fe(III)hydroxamate [cytosol] + hydron [cytosol] + phosphate [cytosol]
   Genes: LGEPGJDI_03714 and LGEPGJDI_03713 and LGEPGJDI_03712

34. Fe(III)hydroxamate unloaded secretion
   Fe(III)hydoxamate, unloaded [cytosol] + hydron [periplasm] -> Fe(III)hydoxamate, unloaded [periplasm] + hydron [cytosol]

35. Ferric 2,3-dihydroxybenzoylserine transport via ton system (extracellular)
   Ferric 2,3-dihydroxybenzoylserine [extracellular space] + hydron [periplasm] -> Ferric 2,3-dihydroxybenzoylserine [periplasm] + hydron [cytosol]
   Genes: (LGEPGJDI_02584 and LGEPGJDI_00711 and LGEPGJDI_00710 and LGEPGJDI_03070) or (LGEPGJDI_02584 and LGEPGJDI_00711 and LGEPGJDI_00710 and LGEPGJDI_01686)

36. Ferroxamine transport via ton system (extracellular)
   Generic ferrioxamine-Fe-III [extracellular space] + hydron [periplasm] -> Generic ferrioxamine-Fe-III [periplasm] + hydron [cytosol]
   Genes: LGEPGJDI_03715 and LGEPGJDI_02584 and LGEPGJDI_00711 and LGEPGJDI_00710

37. Ferroxamine transport via ABC system (periplasm)
   ATP(4-) [cytosol] + Generic ferrioxamine-Fe-III [periplasm] + H2O [cytosol] -> ADP(3-) [cytosol] + Generic ferrioxamine-Fe-III [cytosol] + hydron [cytosol] + phosphate [cytosol]
   Genes: LGEPGJDI_03713 and LGEPGJDI_03712 and LGEPGJDI_03714

38. 2,3-diaminopropionate transport in via proton symport
   2,3-diaminopropionate [periplasm] + hydron [periplasm] -> 2,3-diaminopropionate [cytosol] + hydron [cytosol]

39. Fusidic acid transport via TolC system
   Fusidic acid [periplasm] + hydron [periplasm] -> Fusidic acid [extracellular space] + hydron [cytosol]
   Genes: (LGEPGJDI_03402 and LGEPGJDI_00684 and LGEPGJDI_03403) or (LGEPGJDI_03402 and LGEPGJDI_00684 and LGEPGJDI_01325)

40. Fusidic acid transport via diffusion (extracellular to periplasm)
   Fusidic acid [extracellular space] <-> Fusidic acid [periplasm]
   Genes: LGEPGJDI_01565 or LGEPGJDI_02945 or LGEPGJDI_02483 or LGEPGJDI_03598

41. Indole transport via proton symport, irreversible (periplasm)
   hydron [periplasm] + 3H-indole [periplasm] -> hydron [cytosol] + 3H-indole [cytosol]
   Genes: LGEPGJDI_00555

42. 1-O-methyl-Beta-D-glucuronate transport via proton symport (periplasm)
   hydron [periplasm] + 1-O-methyl-Beta-D-glucuronate [periplasm] -> hydron [cytosol] + 1-O-methyl-Beta-D-glucuronate [cytosol]
   Genes: LGEPGJDI_02275

43. Nitrate reductase (Menaquinol-8) (periplasm)
   menaquinol-8 [cytosol] + nitrate [periplasm] -> H2O [periplasm] + menaquinone-8 [cytosol] + nitrite [periplasm]
   Genes: LGEPGJDI_01575 and LGEPGJDI_01578 and LGEPGJDI_01579

44. L-ascorbate transport via PEP:Pyr PTS (periplasm)
   L-ascorbic acid [periplasm] + phosphonatoenolpyruvate [cytosol] -> L-ascorbate-6-phosphate [cytosol] + pyruvate [cytosol]
   Genes: LGEPGJDI_04065 and LGEPGJDI_04067 and LGEPGJDI_01371 and LGEPGJDI_01370 and LGEPGJDI_04066

45. Maltotriose transport via diffusion (extracellular to periplasm) irreversible
   Maltotriose [extracellular space] -> Maltotriose [periplasm]
   Genes: LGEPGJDI_04246

46. Maltotriose transport via ABC system (periplasm)
   ATP(4-) [cytosol] + H2O [cytosol] + Maltotriose [periplasm] -> ADP(3-) [cytosol] + hydron [cytosol] + Maltotriose [cytosol] + phosphate [cytosol]
   Genes: LGEPGJDI_04249 and LGEPGJDI_04247 and LGEPGJDI_04250 and LGEPGJDI_04251

47. MaltotetraoseMaltotriose transport via diffusion (extracellular to periplasm) irreversible
   Maltotetraose [extracellular space] -> Maltotetraose [periplasm]
   Genes: LGEPGJDI_04246

48. Maltotetraose transport via ABC system (periplasm)
   ATP(4-) [cytosol] + H2O [cytosol] + Maltotetraose [periplasm] -> ADP(3-) [cytosol] + hydron [cytosol] + Maltotetraose [cytosol] + phosphate [cytosol]
   Genes: LGEPGJDI_04250 and LGEPGJDI_04251 and LGEPGJDI_04249 and LGEPGJDI_04247

49. MaltopentaoseMaltotriose transport via diffusion (extracellular to periplasm) irreversible
   Maltopentaose [extracellular space] -> Maltopentaose [periplasm]
   Genes: LGEPGJDI_04246

50. Maltopentaose transport via ABC system (periplasm)
   ATP(4-) [cytosol] + H2O [cytosol] + Maltopentaose [periplasm] -> ADP(3-) [cytosol] + hydron [cytosol] + Maltopentaose [cytosol] + phosphate [cytosol]
   Genes: LGEPGJDI_04247 and LGEPGJDI_04251 and LGEPGJDI_04250 and LGEPGJDI_04249

51. Thiosulfate transport via diffusion (extracellular to periplasm)
   Thiosulfate [extracellular space] <-> Thiosulfate [periplasm]
   Genes: LGEPGJDI_03598 or LGEPGJDI_02945 or LGEPGJDI_02483 or LGEPGJDI_01565

52. Thiosulfate transport via ABC system (periplasm)
   ATP(4-) [cytosol] + H2O [cytosol] + Thiosulfate [periplasm] -> ADP(3-) [cytosol] + hydron [cytosol] + phosphate [cytosol] + Thiosulfate [cytosol]
   Genes: (LGEPGJDI_01363 and LGEPGJDI_01364 and LGEPGJDI_01362 and LGEPGJDI_04366) or (LGEPGJDI_01364 and LGEPGJDI_01361 and LGEPGJDI_01362 and LGEPGJDI_01363)

53. Lipid (cold) A transport via ABC system (periplasm)
   ATP(4-) [cytosol] + H2O [cytosol] + Cold adapted KDO(2)-lipid (A) [cytosol] -> ADP(3-) [cytosol] + hydron [cytosol] + Cold adapted KDO(2)-lipid (A) [periplasm] + phosphate [cytosol]
   Genes: LGEPGJDI_02960

54. Cold lipid A transport via ABC system (periplasm to extracellular)
   ATP(4-) [cytosol] + H2O [cytosol] + Cold adapted KDO(2)-lipid (A) [periplasm] -> ADP(3-) [cytosol] + hydron [cytosol] + Cold adapted KDO(2)-lipid (A) [extracellular space] + phosphate [cytosol]
   Genes: LGEPGJDI_03999 and LGEPGJDI_04000 and LGEPGJDI_00517 and LGEPGJDI_00515 and LGEPGJDI_00516 and LGEPGJDI_03809 and LGEPGJDI_03233

55. D-methionine transport via diffusion (extracellular to periplasm)
   D-Methionine [extracellular space] <-> D-Methionine [periplasm]
   Genes: LGEPGJDI_03598 or LGEPGJDI_02945 or LGEPGJDI_02483 or LGEPGJDI_01565

56. D-methionine transport via ABC system (periplasm)
   ATP(4-) [cytosol] + H2O [cytosol] + D-Methionine [periplasm] -> ADP(3-) [cytosol] + hydron [cytosol] + D-Methionine [cytosol] + phosphate [cytosol]
   Genes: LGEPGJDI_03665 and LGEPGJDI_03664 and LGEPGJDI_03666

57. 1,4-alpha-D-glucan transport via diffusion (extracellular to periplasm) irreversible
   1,4-alpha-D-glucan [extracellular space] -> 1,4-alpha-D-glucan [periplasm]
   Genes: LGEPGJDI_04246

58. 1,4-alpha-D-glucan transport via ABC system (periplasm)
   1,4-alpha-D-glucan [periplasm] + ATP(4-) [cytosol] + H2O [cytosol] -> 1,4-alpha-D-glucan [cytosol] + ADP(3-) [cytosol] + hydron [cytosol] + phosphate [cytosol]
   Genes: LGEPGJDI_04251 and LGEPGJDI_04249 and LGEPGJDI_04247 and LGEPGJDI_04250

59. LalaDgluMdapDala (pentapeptide) transport via diffusion (extracellular to periplasm)
   L-alanine-D-glutamate-meso-2,6-diaminoheptanedioate-D-alanine [extracellular space] <-> L-alanine-D-glutamate-meso-2,6-diaminoheptanedioate-D-alanine [periplasm]
   Genes: LGEPGJDI_03598 or LGEPGJDI_02945 or LGEPGJDI_02483 or LGEPGJDI_01565

60. Tetrapeptide (LalaDgluMdapDala) transport via ABC system (periplasm)
   L-alanine-D-glutamate-meso-2,6-diaminoheptanedioate-D-alanine [periplasm] + ATP(4-) [cytosol] + H2O [cytosol] -> L-alanine-D-glutamate-meso-2,6-diaminoheptanedioate-D-alanine [cytosol] + ADP(3-) [cytosol] + hydron [cytosol] + phosphate [cytosol]
   Genes: (LGEPGJDI_02594 and LGEPGJDI_02590 and LGEPGJDI_02593 and LGEPGJDI_02592 and LGEPGJDI_02591) or (LGEPGJDI_01662 and LGEPGJDI_01659 and LGEPGJDI_01661 and LGEPGJDI_01660)

61. LalaDgluMdap (tripeptide) transport via diffusion (extracellular to periplasm)
   L-alanine-D-glutamate-meso-2,6-diaminoheptanedioate [extracellular space] <-> L-alanine-D-glutamate-meso-2,6-diaminoheptanedioate [periplasm]
   Genes: LGEPGJDI_03598 or LGEPGJDI_02945 or LGEPGJDI_02483 or LGEPGJDI_01565

62. Tripeptide (LalaDgluMdap) transport via ABC system (periplasm)
   L-alanine-D-glutamate-meso-2,6-diaminoheptanedioate [periplasm] + ATP(4-) [cytosol] + H2O [cytosol] -> L-alanine-D-glutamate-meso-2,6-diaminoheptanedioate [cytosol] + ADP(3-) [cytosol] + hydron [cytosol] + phosphate [cytosol]
   Genes: (LGEPGJDI_02592 and LGEPGJDI_02590 and LGEPGJDI_02593 and LGEPGJDI_02500 and LGEPGJDI_02591) or (LGEPGJDI_01662 and LGEPGJDI_01659 and LGEPGJDI_01661 and LGEPGJDI_01660) or (LGEPGJDI_02592 and LGEPGJDI_02590 and LGEPGJDI_02591 and LGEPGJDI_02593 and LGEPGJDI_02594)

63. GlcNAc-anhMurNAc transport via diffusion (extracellular to periplasm)
   N-Acetyl-D-glucosamine(anhydrous)N-Acetylmuramic acid [extracellular space] <-> N-Acetyl-D-glucosamine(anhydrous)N-Acetylmuramic acid [periplasm]
   Genes: LGEPGJDI_03598 or LGEPGJDI_02945 or LGEPGJDI_02483 or LGEPGJDI_01565

64. Transport (cytoplasm to periplasm)
   Undecaprenyl phosphate-4-amino-4-deoxy-L-arabinose [cytosol] -> Undecaprenyl phosphate-4-amino-4-deoxy-L-arabinose [periplasm]
   Genes: LGEPGJDI_01519 and LGEPGJDI_01520

65. 2-Acyl-sn-glycero-3-phosphoethanolamine (n-C12:0) transporter via facilitated diffusion (periplasm)
   2-Acyl-sn-glycero-3-phosphoethanolamine (n-C12:0) [periplasm] -> 2-Acyl-sn-glycero-3-phosphoethanolamine (n-C12:0) [cytosol]
   Genes: LGEPGJDI_00987

66. 2-Acyl-sn-glycero-3-phosphatidate (n-C12:0) transporter via facilitated diffusion (periplasm)
   2-dodecanoyl-sn-glycerol 3-phosphate [periplasm] -> 2-dodecanoyl-sn-glycerol 3-phosphate [cytosol]
   Genes: LGEPGJDI_00987

67. 2-Acyl-sn-glycero-3-phosphoglycerol (n-C18:0) transporter via facilitated diffusion (periplasm)
   2-Acyl-sn-glycero-3-phosphoglycerol (n-C18:0) [periplasm] -> 2-Acyl-sn-glycero-3-phosphoglycerol (n-C18:0) [cytosol]
   Genes: LGEPGJDI_00987

68. 2-Acyl-sn-glycero-3-phosphoglycerol (n-C14:1) transporter via facilitated diffusion (periplasm)
   2-Acyl-sn-glycero-3-phosphoglycerol (n-C14:1) [periplasm] -> 2-Acyl-sn-glycero-3-phosphoglycerol (n-C14:1) [cytosol]
   Genes: LGEPGJDI_00987

69. 2-Acyl-sn-glycero-3-phosphoglycerol (n-C16:1) transporter via facilitated diffusion (periplasm)
   2-Acyl-sn-glycero-3-phosphoglycerol (n-C16:1) [periplasm] -> 2-Acyl-sn-glycero-3-phosphoglycerol (n-C16:1) [cytosol]
   Genes: LGEPGJDI_00987

70. 2-Acyl-sn-glycero-3-phosphoglycerol (n-C18:1) transporter via facilitated diffusion (periplasm)
   2-Acyl-sn-glycero-3-phosphoglycerol (n-C18:1) [periplasm] -> 2-Acyl-sn-glycero-3-phosphoglycerol (n-C18:1) [cytosol]
   Genes: LGEPGJDI_00987

71. Phosphatidylglycerol transport via ABC system (n-C16:1, periplasm)
   ATP(4-) [cytosol] + H2O [cytosol] + Phosphatidylglycerol (dihexadec-9-enoyl, n-C16:1) [cytosol] -> ADP(3-) [cytosol] + hydron [cytosol] + Phosphatidylglycerol (dihexadec-9-enoyl, n-C16:1) [periplasm] + phosphate [cytosol]
   Genes: LGEPGJDI_02960

72. Phosphatidylglycerophosphate transport via ABC system (n-C12:0, periplasm)
   ATP(4-) [cytosol] + H2O [cytosol] + Phosphatidylglycerophosphate (didodecanoyl, n-C12:0) [cytosol] -> ADP(3-) [cytosol] + hydron [cytosol] + Phosphatidylglycerophosphate (didodecanoyl, n-C12:0) [periplasm] + phosphate [cytosol]
   Genes: LGEPGJDI_02960

73. Phosphatidylglycerophosphate transport via ABC system (n-C16:1, periplasm)
   ATP(4-) [cytosol] + H2O [cytosol] + Phosphatidylglycerophosphate (dihexadec-9-enoyl, n-C16:1) [cytosol] -> ADP(3-) [cytosol] + hydron [cytosol] + Phosphatidylglycerophosphate (dihexadec-9-enoyl, n-C16:1) [periplasm] + phosphate [cytosol]
   Genes: LGEPGJDI_02960

74. Phosphatidylglycerophosphate transport via ABC system (n-C18:1, periplasm)
   ATP(4-) [cytosol] + H2O [cytosol] + Phosphatidylglycerophosphate (dioctadec-11-enoyl, n-C18:1) [cytosol] -> ADP(3-) [cytosol] + hydron [cytosol] + Phosphatidylglycerophosphate (dioctadec-11-enoyl, n-C18:1) [periplasm] + phosphate [cytosol]
   Genes: LGEPGJDI_02960

75. Phosphatidate transport via ABC system (n-C12:0, periplasm)
   ATP(4-) [cytosol] + H2O [cytosol] + 1,2-didodecanoyl-sn-glycerol 3-phosphate [cytosol] -> ADP(3-) [cytosol] + hydron [cytosol] + 1,2-didodecanoyl-sn-glycerol 3-phosphate [periplasm] + phosphate [cytosol]
   Genes: LGEPGJDI_02960

76. Phosphatidate transport via ABC system (n-C18:1, periplasm)
   ATP(4-) [cytosol] + H2O [cytosol] + 1,2-dioctadec-11-enoyl-sn-glycerol 3-phosphate [cytosol] -> ADP(3-) [cytosol] + hydron [cytosol] + 1,2-dioctadec-11-enoyl-sn-glycerol 3-phosphate [periplasm] + phosphate [cytosol]
   Genes: LGEPGJDI_02960

77. 2-Acyl-sn-glycero-3-phosphoglycerol (n-C14:0) transporter via facilitated diffusion (periplasm)
   2-Acyl-sn-glycero-3-phosphoglycerol (n-C14:0) [periplasm] -> 2-Acyl-sn-glycero-3-phosphoglycerol (n-C14:0) [cytosol]
   Genes: LGEPGJDI_00987

78. 2-Acyl-sn-glycero-3-phosphoglycerol (n-C16:0) transporter via facilitated diffusion (periplasm)
   2-Acyl-sn-glycero-3-phosphoglycerol (n-C16:0) [periplasm] -> 2-Acyl-sn-glycero-3-phosphoglycerol (n-C16:0) [cytosol]
   Genes: LGEPGJDI_00987

79. Phosphatidylglycerol transport via ABC system (n-C16:0, periplasm)
   ATP(4-) [cytosol] + H2O [cytosol] + Phosphatidylglycerol (dihexadecanoyl, n-C16:0) [cytosol] -> ADP(3-) [cytosol] + hydron [cytosol] + Phosphatidylglycerol (dihexadecanoyl, n-C16:0) [periplasm] + phosphate [cytosol]
   Genes: LGEPGJDI_02960

80. Phosphatidylglycerophosphate transport via ABC system (n-C14:0, periplasm)
   ATP(4-) [cytosol] + H2O [cytosol] + Phosphatidylglycerophosphate (ditetradecanoyl, n-C14:0) [cytosol] -> ADP(3-) [cytosol] + hydron [cytosol] + Phosphatidylglycerophosphate (ditetradecanoyl, n-C14:0) [periplasm] + phosphate [cytosol]
   Genes: LGEPGJDI_02960

81. Maltohexaose transport via diffusion (extracellular to periplasm) irreversible
   Maltohexaose [extracellular space] -> Maltohexaose [periplasm]
   Genes: LGEPGJDI_04246

82. Maltohexaose transport via ABC system (periplasm)
   ATP(4-) [cytosol] + H2O [cytosol] + Maltohexaose [periplasm] -> ADP(3-) [cytosol] + hydron [cytosol] + Maltohexaose [cytosol] + phosphate [cytosol]
   Genes: LGEPGJDI_04249 and LGEPGJDI_04251 and LGEPGJDI_04250 and LGEPGJDI_04247

83. 2,3-diaminopropionate transport via diffusion
   2,3-diaminopropionate [extracellular space] <-> 2,3-diaminopropionate [periplasm]
   Genes: LGEPGJDI_03598 or LGEPGJDI_02945 or LGEPGJDI_02483 or LGEPGJDI_01565

84. Murein polymerizing transglycosylase
   2 undecaprenyldiphospho-N-acetyl-(N-acetylglucosaminyl)muramoyl-L-alanyl-D-gamma-glutamyl-meso-2,6-diaminopimeloyl-D-alanyl-D-alanine(4-) [cytosol] -> 2 hydron [cytosol] + Two linked disacharide pentapeptide murein units (uncrosslinked, middle of chain) [periplasm] + 2 ditrans,polycis-undecaprenyl diphosphate(3-) [cytosol]
   Genes: (LGEPGJDI_02810 and LGEPGJDI_03776 and LGEPGJDI_00508) or (LGEPGJDI_00317 and LGEPGJDI_02810 and LGEPGJDI_03776) or (LGEPGJDI_01273 and LGEPGJDI_02810 and LGEPGJDI_03776) or (LGEPGJDI_03716 and LGEPGJDI_02810 and LGEPGJDI_03776)

85. Murein polymerizing transglycosylase 2 (three linked units)
   Two linked disacharide pentapeptide murein units (uncrosslinked, middle of chain) [periplasm] + undecaprenyldiphospho-N-acetyl-(N-acetylglucosaminyl)muramoyl-L-alanyl-D-gamma-glutamyl-meso-2,6-diaminopimeloyl-D-alanyl-D-alanine(4-) [cytosol] -> hydron [cytosol] + Three linked disacharide pentapeptide murein units (uncrosslinked, middle of chain) [periplasm] + ditrans,polycis-undecaprenyl diphosphate(3-) [cytosol]
   Genes: (LGEPGJDI_03716 and LGEPGJDI_02810 and LGEPGJDI_03776) or (LGEPGJDI_02810 and LGEPGJDI_03776 and LGEPGJDI_00508) or (LGEPGJDI_00317 and LGEPGJDI_02810 and LGEPGJDI_03776) or (LGEPGJDI_01273 and LGEPGJDI_02810 and LGEPGJDI_03776)

86. glucose transport via diffusion (extracellular to periplasm)
   D-glucopyranose [extracellular space] <-> D-glucopyranose [periplasm]
   Genes: LGEPGJDI_03598 or LGEPGJDI_02945 or LGEPGJDI_02483 or LGEPGJDI_01565

87. Core oligosaccharide lipid A transport via ABC system (periplasm)
   ATP(4-) [cytosol] + Core oligosaccharide lipid A [cytosol] + H2O [cytosol] -> ADP(3-) [cytosol] + Core oligosaccharide lipid A [periplasm] + hydron [cytosol] + phosphate [cytosol]
   Genes: LGEPGJDI_02960

88. Core oligosaccharide lipid A transport via ABC system (periplasm to extracellular)
   ATP(4-) [cytosol] + Core oligosaccharide lipid A [periplasm] + H2O [cytosol] -> ADP(3-) [cytosol] + Core oligosaccharide lipid A [extracellular space] + hydron [cytosol] + phosphate [cytosol]
   Genes: LGEPGJDI_03233 and LGEPGJDI_00516 and LGEPGJDI_03999 and LGEPGJDI_00515 and LGEPGJDI_00517 and LGEPGJDI_03809 and LGEPGJDI_04000

89. Phosphatidylethanolamine transport via ABC system (n-C14:1, periplasm)
   ATP(4-) [cytosol] + H2O [cytosol] + Phosphatidylethanolamine (ditetradec-7-enoyl, n-C14:1) [cytosol] -> ADP(3-) [cytosol] + hydron [cytosol] + Phosphatidylethanolamine (ditetradec-7-enoyl, n-C14:1) [periplasm] + phosphate [cytosol]
   Genes: LGEPGJDI_02960

90. Phosphatidylethanolamine transport via ABC system (n-C16:1, periplasm)
   ATP(4-) [cytosol] + H2O [cytosol] + Phosphatidylethanolamine (dihexadec-9enoyl, n-C16:1) [cytosol] -> ADP(3-) [cytosol] + hydron [cytosol] + Phosphatidylethanolamine (dihexadec-9enoyl, n-C16:1) [periplasm] + phosphate [cytosol]
   Genes: LGEPGJDI_02960

91. Phosphatidylglycerol transport via ABC system (n-C14:0, periplasm)
   ATP(4-) [cytosol] + H2O [cytosol] + Phosphatidylglycerol (ditetradecanoyl, n-C14:0) [cytosol] -> ADP(3-) [cytosol] + hydron [cytosol] + Phosphatidylglycerol (ditetradecanoyl, n-C14:0) [periplasm] + phosphate [cytosol]
   Genes: LGEPGJDI_02960

92. Phosphatidylglycerol transport via ABC system (n-C14:1, periplasm)
   ATP(4-) [cytosol] + H2O [cytosol] + Phosphatidylglycerol (ditetradec-7-enoyl, n-C14:1) [cytosol] -> ADP(3-) [cytosol] + hydron [cytosol] + Phosphatidylglycerol (ditetradec-7-enoyl, n-C14:1) [periplasm] + phosphate [cytosol]
   Genes: LGEPGJDI_02960

93. Phosphatidylglycerol transport via ABC system (n-C18:0, periplasm)
   ATP(4-) [cytosol] + H2O [cytosol] + Phosphatidylglycerol (dioctadecanoyl, n-C18:0) [cytosol] -> ADP(3-) [cytosol] + hydron [cytosol] + Phosphatidylglycerol (dioctadecanoyl, n-C18:0) [periplasm] + phosphate [cytosol]
   Genes: LGEPGJDI_02960

94. Phosphatidylglycerol transport via ABC system (n-C18:1, periplasm)
   ATP(4-) [cytosol] + H2O [cytosol] + Phosphatidylglycerol (dioctadec-11-enoyl, n-C18:1) [cytosol] -> ADP(3-) [cytosol] + hydron [cytosol] + Phosphatidylglycerol (dioctadec-11-enoyl, n-C18:1) [periplasm] + phosphate [cytosol]
   Genes: LGEPGJDI_02960

95. Phosphatidylglycerophosphate transport via ABC system (n-C14:1, periplasm)
   ATP(4-) [cytosol] + H2O [cytosol] + Phosphatidylglycerophosphate (ditetradec-7-enoyl, n-C14:1) [cytosol] -> ADP(3-) [cytosol] + hydron [cytosol] + Phosphatidylglycerophosphate (ditetradec-7-enoyl, n-C14:1) [periplasm] + phosphate [cytosol]
   Genes: LGEPGJDI_02960

96. Phosphatidylglycerophosphate transport via ABC system (n-C16:0, periplasm)
   ATP(4-) [cytosol] + H2O [cytosol] + Phosphatidylglycerophosphate (dihexadecanoyl, n-C16:0) [cytosol] -> ADP(3-) [cytosol] + hydron [cytosol] + Phosphatidylglycerophosphate (dihexadecanoyl, n-C16:0) [periplasm] + phosphate [cytosol]
   Genes: LGEPGJDI_02960

97. Phosphatidylglycerophosphate transport via ABC system (n-C18:0, periplasm)
   ATP(4-) [cytosol] + H2O [cytosol] + Phosphatidylglycerophosphate (dioctadecanoyl, n-C18:0) [cytosol] -> ADP(3-) [cytosol] + hydron [cytosol] + Phosphatidylglycerophosphate (dioctadecanoyl, n-C18:0) [periplasm] + phosphate [cytosol]
   Genes: LGEPGJDI_02960

98. Phosphatidylglycerol transport via ABC system (n-C12:0, periplasm)
   ATP(4-) [cytosol] + H2O [cytosol] + Phosphatidylglycerol (didodecanoyl, n-C12:0) [cytosol] -> ADP(3-) [cytosol] + hydron [cytosol] + Phosphatidylglycerol (didodecanoyl, n-C12:0) [periplasm] + phosphate [cytosol]
   Genes: LGEPGJDI_02960

99. Phosphatidylethanolamine transport via ABC system (n-C14:0, periplasm)
   ATP(4-) [cytosol] + H2O [cytosol] + Phosphatidylethanolamine (ditetradecanoyl, n-C14:0) [cytosol] -> ADP(3-) [cytosol] + hydron [cytosol] + Phosphatidylethanolamine (ditetradecanoyl, n-C14:0) [periplasm] + phosphate [cytosol]
   Genes: LGEPGJDI_02960

100. 2-Acyl-sn-glycero-3-phosphoethanolamine (n-C14:1) transporter via facilitated diffusion (periplasm)
   2-Acyl-sn-glycero-3-phosphoethanolamine (n-C14:1) [periplasm] -> 2-Acyl-sn-glycero-3-phosphoethanolamine (n-C14:1) [cytosol]
   Genes: LGEPGJDI_00987

101. 2-Acyl-sn-glycero-3-phosphoethanolamine (n-C16:1) transporter via facilitated diffusion (periplasm)
   2-Acyl-sn-glycero-3-phosphoethanolamine (n-C16:1) [periplasm] -> 2-Acyl-sn-glycero-3-phosphoethanolamine (n-C16:1) [cytosol]
   Genes: LGEPGJDI_00987

102. 2-Acyl-sn-glycero-3-phosphatidate (n-C16:1) transporter via facilitated diffusion (periplasm)
   2-hexadec-9-enoyl-sn-glycerol 3-phosphate [periplasm] -> 2-hexadec-9-enoyl-sn-glycerol 3-phosphate [cytosol]
   Genes: LGEPGJDI_00987

103. 2-Acyl-sn-glycero-3-phosphatidate (n-C18:1) transporter via facilitated diffusion (periplasm)
   2-octadec-11-enoyl-sn-glycerol 3-phosphate [periplasm] -> 2-octadec-11-enoyl-sn-glycerol 3-phosphate [cytosol]
   Genes: LGEPGJDI_00987

104. 2-Acyl-sn-glycero-3-phosphoglycerol (n-C12:0) transporter via facilitated diffusion (periplasm)
   2-Acyl-sn-glycero-3-phosphoglycerol (n-C12:0) [periplasm] -> 2-Acyl-sn-glycero-3-phosphoglycerol (n-C12:0) [cytosol]
   Genes: LGEPGJDI_00987

105. Phosphatidate transport via ABC system (n-C14:1, periplasm)
   ATP(4-) [cytosol] + H2O [cytosol] + 1,2-ditetradec-7-enoyl-sn-glycerol 3-phosphate [cytosol] -> ADP(3-) [cytosol] + hydron [cytosol] + 1,2-ditetradec-7-enoyl-sn-glycerol 3-phosphate [periplasm] + phosphate [cytosol]
   Genes: LGEPGJDI_02960

106. Phosphatidate transport via ABC system (n-C16:1, periplasm)
   ATP(4-) [cytosol] + H2O [cytosol] + 1,2-dihexadec-9-enoyl-sn-glycerol 3-phosphate [cytosol] -> ADP(3-) [cytosol] + hydron [cytosol] + 1,2-dihexadec-9-enoyl-sn-glycerol 3-phosphate [periplasm] + phosphate [cytosol]
   Genes: LGEPGJDI_02960

107. Phosphatidate transport via ABC system (n-C18:0, periplasm)
   ATP(4-) [cytosol] + H2O [cytosol] + 1,2-dioctadecanoyl-sn-glycerol 3-phosphate [cytosol] -> ADP(3-) [cytosol] + hydron [cytosol] + 1,2-dioctadecanoyl-sn-glycerol 3-phosphate [periplasm] + phosphate [cytosol]
   Genes: LGEPGJDI_02960

108. Phosphatidylethanolamine transport via ABC system (n-C12:0, periplasm)
   ATP(4-) [cytosol] + H2O [cytosol] + Phosphatidylethanolamine (didodecanoyl, n-C12:0) [cytosol] -> ADP(3-) [cytosol] + hydron [cytosol] + Phosphatidylethanolamine (didodecanoyl, n-C12:0) [periplasm] + phosphate [cytosol]
   Genes: LGEPGJDI_02960

109. DsbA protein reoxidation reaction (aerobic)
   Periplasmic protein disulfide isomerase I (reduced) [periplasm] + ubiquinone-8 [cytosol] -> Periplasmic protein disulfide isomerase I (oxidized) [periplasm] + ubiquinol-8 [cytosol]
   Genes: LGEPGJDI_02659 and LGEPGJDI_04451

110. Thiol:disulfide reductase (DsbC)
   Protein disulfide isomerase II (oxidized) [periplasm] + Fused thiol:disulfide interchange protein (reduced) [cytosol] -> Protein disulfide isomerase II (reduced) [periplasm] + Fused thiol:disulfide interchange protein (oxidized) [cytosol]
   Genes: LGEPGJDI_00909 and LGEPGJDI_04132

111. 2-Acyl-sn-glycero-3-phosphoethanolamine (n-C18:1) transporter via facilitated diffusion (periplasm)
   2-Acyl-sn-glycero-3-phosphoethanolamine (n-C18:1) [periplasm] -> 2-Acyl-sn-glycero-3-phosphoethanolamine (n-C18:1) [cytosol]
   Genes: LGEPGJDI_00987

112. 2-Acyl-sn-glycero-3-phosphatidate (n-C14:0) transporter via facilitated diffusion (periplasm)
   2-tetradecanoyl-sn-glycerol 3-phosphate [periplasm] -> 2-tetradecanoyl-sn-glycerol 3-phosphate [cytosol]
   Genes: LGEPGJDI_00987

113. 2-Acyl-sn-glycero-3-phosphatidate (n-C16:0) transporter via facilitated diffusion (periplasm)
   2-hexadecanoyl-sn-glycerol 3-phosphate [periplasm] -> 2-hexadecanoyl-sn-glycerol 3-phosphate [cytosol]
   Genes: LGEPGJDI_00987

114. 2-Acyl-sn-glycero-3-phosphatidate (n-C18:0) transporter via facilitated diffusion (periplasm)
   2-octadecanoyl-sn-glycerol 3-phosphate [periplasm] -> 2-octadecanoyl-sn-glycerol 3-phosphate [cytosol]
   Genes: LGEPGJDI_00987

115. 2-Acyl-sn-glycero-3-phosphatidate (n-C14:1) transporter via facilitated diffusion (periplasm)
   2-tetradec-7-enoyl-sn-glycerol 3-phosphate [periplasm] -> 2-tetradec-7-enoyl-sn-glycerol 3-phosphate [cytosol]
   Genes: LGEPGJDI_00987

116. Phosphatidylethanolamine transport via ABC system (n-C18:1, periplasm)
   ATP(4-) [cytosol] + H2O [cytosol] + Phosphatidylethanolamine (dioctadec-11-enoyl, n-C18:1) [cytosol] -> ADP(3-) [cytosol] + hydron [cytosol] + Phosphatidylethanolamine (dioctadec-11-enoyl, n-C18:1) [periplasm] + phosphate [cytosol]
   Genes: LGEPGJDI_02960

117. Thiol:disulfide reductase (DsbG)
   Fused thiol:disulfide interchange protein (reduced) [cytosol] + Periplasmic disulfide isomerase/thiol-disulphide oxidase (oxidized) [periplasm] -> Fused thiol:disulfide interchange protein (oxidized) [cytosol] + Periplasmic disulfide isomerase/thiol-disulphide oxidase (reduced) [periplasm]
   Genes: LGEPGJDI_03270 and LGEPGJDI_04132

118. Arabinose modified core oligosaccharide lipid A transport via ABC system (periplasm to extracellular)
   4-Amino-4-deoxy-L-arabinose modified core oligosaccharide lipid A [periplasm] + ATP(4-) [cytosol] + H2O [cytosol] -> 4-Amino-4-deoxy-L-arabinose modified core oligosaccharide lipid A [extracellular space] + ADP(3-) [cytosol] + hydron [cytosol] + phosphate [cytosol]
   Genes: LGEPGJDI_03999 and LGEPGJDI_04000 and LGEPGJDI_00517 and LGEPGJDI_00515 and LGEPGJDI_00516 and LGEPGJDI_03809 and LGEPGJDI_03233

119. Enterobacterial common antigen (x4) core oligosaccharide lipid A transport via ABC system (periplasm to extracellular)
   ATP(4-) [cytosol] + (enterobacterial common antigen)x4 core oligosaccharide lipid A [periplasm] + H2O [cytosol] -> ADP(3-) [cytosol] + (enterobacterial common antigen)x4 core oligosaccharide lipid A [extracellular space] + hydron [cytosol] + phosphate [cytosol]
   Genes: LGEPGJDI_03999 and LGEPGJDI_04000 and LGEPGJDI_00517 and LGEPGJDI_00515 and LGEPGJDI_00516 and LGEPGJDI_03809 and LGEPGJDI_03233

120. Core oligosaccharide lipid A diphosphate transport via ABC system (periplasm to extracellular)
   ATP(4-) [cytosol] + Core oligosaccharide lipid A diphosphate [periplasm] + H2O [cytosol] -> ADP(3-) [cytosol] + Core oligosaccharide lipid A diphosphate [extracellular space] + hydron [cytosol] + phosphate [cytosol]
   Genes: LGEPGJDI_03999 and LGEPGJDI_04000 and LGEPGJDI_00517 and LGEPGJDI_00515 and LGEPGJDI_00516 and LGEPGJDI_03809 and LGEPGJDI_03233

121. 23dhbsz3 Fe III transport via ABC system periplasm
   ATP(4-) [cytosol] + 2-3-dihydroxybenzoylserine trimer-Fe-III [periplasm] + H2O [cytosol] -> ADP(3-) [cytosol] + 2-3-dihydroxybenzoylserine trimer-Fe-III [cytosol] + hydron [cytosol] + phosphate [cytosol]
   Genes: LGEPGJDI_03287 and LGEPGJDI_03286 and LGEPGJDI_03285 and LGEPGJDI_03283

122. FAD transporter, periplasm
   FAD [cytosol] -> FAD [periplasm]
   Genes: LGEPGJDI_01864

123. Transport of poly-?-1,6-N-acetyl-D-glucosamine (poly-?-1,6-N-acetyl-D-glucosamine synthase)
   Poly-?-1,6-N-acetyl-D-glucosamine [cytosol] -> Poly-?-1,6-N-acetyl-D-glucosamine [periplasm]
   Genes: LGEPGJDI_02855 and LGEPGJDI_02854

124. FAD transport, outer membrane
   FAD [periplasm] <-> FAD [extracellular space]
   Genes: LGEPGJDI_03598 or LGEPGJDI_01565 or LGEPGJDI_02483 or LGEPGJDI_02945

125. 1-O-methyl-Beta-D-glucuronate via diffusion (extracellular)
   1-O-methyl-Beta-D-glucuronate [extracellular space] <-> 1-O-methyl-Beta-D-glucuronate [periplasm]
   Genes: LGEPGJDI_02483 or LGEPGJDI_03598 or LGEPGJDI_01565 or LGEPGJDI_02945

126. FMN transporter, periplasm
   FMN [cytosol] -> FMN [periplasm]
   Genes: LGEPGJDI_01864

127. FMN transport, outer membrane
   FMN [periplasm] <-> FMN [extracellular space]
   Genes: LGEPGJDI_02945 or LGEPGJDI_03598 or LGEPGJDI_01565 or LGEPGJDI_02483

128. manganese transport in via permease (no H+)
   manganese(2+) [cytosol] -> manganese(2+) [periplasm]
   Genes: LGEPGJDI_02067

129. O16 antigen (x4) core oligosaccharide lipid A transport via ABC system (periplasm to extracellular)
   ATP(4-) [cytosol] + H2O [cytosol] + (O16 antigen)x4 core oligosaccharide lipid A [periplasm] -> ADP(3-) [cytosol] + hydron [cytosol] + (O16 antigen)x4 core oligosaccharide lipid A [extracellular space] + phosphate [cytosol]
   Genes: LGEPGJDI_03999 and LGEPGJDI_04000 and LGEPGJDI_00517 and LGEPGJDI_00515 and LGEPGJDI_00516 and LGEPGJDI_03809 and LGEPGJDI_03233

130. Phosphoethanolamine lipid A transport via ABC system (periplasm to extracellular)
   ATP(4-) [cytosol] + Phosphoethanolamine KDO(2)-lipid (A) [periplasm] + H2O [cytosol] -> ADP(3-) [cytosol] + Phosphoethanolamine KDO(2)-lipid (A) [extracellular space] + hydron [cytosol] + phosphate [cytosol]
   Genes: LGEPGJDI_03999 and LGEPGJDI_04000 and LGEPGJDI_00517 and LGEPGJDI_00515 and LGEPGJDI_00516 and LGEPGJDI_03809 and LGEPGJDI_03233

131. O16 antigen (flippase, cytoplasm to periplasm)
   O16 antigen undecaprenyl diphosphate [cytosol] -> O16 antigen undecaprenyl diphosphate [periplasm]
   Genes: GAP

132. Phosphoethanolamine lipid IVa transport via vector periplasm to extracellular
   1' Phosphoethanolamin lipidIVa [periplasm] -> Periplasmic lipid A binding protein [periplasm] + 1' Phosphoethanolamin lipidIVa [extracellular space]
   Genes: DOGFJJGP_02448

Genes: LGEPGJDI_03598, LGEPGJDI_02945, LGEPGJDI_02483, LGEPGJDI_01565, LGEPGJDI_01363, LGEPGJDI_01364, LGEPGJDI_01362, LGEPGJDI_04366, LGEPGJDI_01361, DOGFJJGP_02388, DOGFJJGP_02389, DOGFJJGP_02392, DOGFJJGP_02390, DOGFJJGP_02610, DOGFJJGP_02612, DOGFJJGP_02613, LGEPGJDI_02391, LGEPGJDI_02389, LGEPGJDI_02392, LGEPGJDI_02393, LGEPGJDI_02614, LGEPGJDI_02611, LGEPGJDI_02612, LGEPGJDI_02613, LGEPGJDI_01575, LGEPGJDI_01578, LGEPGJDI_01579, LGEPGJDI_01381, LGEPGJDI_03713, LGEPGJDI_03712, LGEPGJDI_03714, LGEPGJDI_03286, LGEPGJDI_03283, LGEPGJDI_03285, LGEPGJDI_03287, LGEPGJDI_04065, LGEPGJDI_04067, LGEPGJDI_01371, LGEPGJDI_01370, LGEPGJDI_04066, LGEPGJDI_03960, LGEPGJDI_03959, LGEPGJDI_03958, LGEPGJDI_03957, LGEPGJDI_02776, LGEPGJDI_02584, LGEPGJDI_00711, LGEPGJDI_00710, LGEPGJDI_03956, LGEPGJDI_03292, LGEPGJDI_04246, LGEPGJDI_02960, LGEPGJDI_04202, LGEPGJDI_04201, LGEPGJDI_04200, LGEPGJDI_04199, DOGFJJGP_04201, LGEPGJDI_02592, LGEPGJDI_02590, LGEPGJDI_02593, LGEPGJDI_02500, LGEPGJDI_02591, LGEPGJDI_01662, LGEPGJDI_01659, LGEPGJDI_01661, LGEPGJDI_01660, LGEPGJDI_02594, LGEPGJDI_03431, LGEPGJDI_04249, LGEPGJDI_04251, LGEPGJDI_04250, LGEPGJDI_04247, LGEPGJDI_03665, LGEPGJDI_03664, LGEPGJDI_03666, LGEPGJDI_03715, LGEPGJDI_01369, LGEPGJDI_01357, LGEPGJDI_01519, LGEPGJDI_01520, LGEPGJDI_00987, LGEPGJDI_03070, LGEPGJDI_01686, LGEPGJDI_02810, LGEPGJDI_03776, LGEPGJDI_00508, LGEPGJDI_00317, LGEPGJDI_01273, LGEPGJDI_03716, LGEPGJDI_02659, LGEPGJDI_04451, LGEPGJDI_00909, LGEPGJDI_04132, LGEPGJDI_03270, LGEPGJDI_03999, LGEPGJDI_04000, LGEPGJDI_00517, LGEPGJDI_00515, LGEPGJDI_00516, LGEPGJDI_03809, LGEPGJDI_03233, LGEPGJDI_03402, LGEPGJDI_00684, LGEPGJDI_03403, LGEPGJDI_01325, LGEPGJDI_01864, LGEPGJDI_02855, LGEPGJDI_02854, LGEPGJDI_00555, LGEPGJDI_02275, LGEPGJDI_02067, GAP, DOGFJJGP_02448

Subsystem: Transport